One subsystem of EMBL GEMs Lactobacillus pobuzihii E100301 KCTC 13174, a genome-scale metabolic model of Lactobacillus pobuzihii E100301 KCTC 13174: 67 reactions and 21 genes.
The model file names no subsystems; reactions are grouped by the subsystem or pathway that their identifiers have in BiGG, VMH, KEGG or MetaCyc, so a group may be only a fragment of its pathway.

1. 1,2 diacylglycerol transport via flipping (periplasm to cytoplasm, n-C14:1)
   1,2-Diacyl-sn-glycerol (ditetradec-7-enoyl, n-C14:1) [periplasm] -> 1,2-Diacyl-sn-glycerol (ditetradec-7-enoyl, n-C14:1) [cytosol]

2. 1,2 diacylglycerol transport via flipping (periplasm to cytoplasm, n-C18:0)
   1,2-Diacyl-sn-glycerol (dioctadecanoyl, n-C18:0) [periplasm] -> 1,2-Diacyl-sn-glycerol (dioctadecanoyl, n-C18:0) [cytosol]

3. 1,3-propanediol transporter (facilitated diffusion, periplasm)
   1,3-Propanediol [periplasm] <-> 1,3-Propanediol [cytosol]

4. 2-Acyl-sn-glycero-3-phosphoethanolamine (n-C12:0) transporter via facilitated diffusion (periplasm)
   2-Acyl-sn-glycero-3-phosphoethanolamine (n-C12:0) [periplasm] -> 2-Acyl-sn-glycero-3-phosphoethanolamine (n-C12:0) [cytosol]

5. 2-Acyl-sn-glycero-3-phosphoethanolamine (n-C14:0) transporter via facilitated diffusion (periplasm)
   2-Acyl-sn-glycero-3-phosphoethanolamine (n-C14:0) [periplasm] -> 2-Acyl-sn-glycero-3-phosphoethanolamine (n-C14:0) [cytosol]

6. 2-Acyl-sn-glycero-3-phosphoethanolamine (n-C14:1) transporter via facilitated diffusion (periplasm)
   2-Acyl-sn-glycero-3-phosphoethanolamine (n-C14:1) [periplasm] -> 2-Acyl-sn-glycero-3-phosphoethanolamine (n-C14:1) [cytosol]

7. 2-Acyl-sn-glycero-3-phosphoethanolamine (n-C16:0) transporter via facilitated diffusion (periplasm)
   2-Acyl-sn-glycero-3-phosphoethanolamine (n-C16:0) [periplasm] -> 2-Acyl-sn-glycero-3-phosphoethanolamine (n-C16:0) [cytosol]

8. 2-Acyl-sn-glycero-3-phosphoethanolamine (n-C18:0) transporter via facilitated diffusion (periplasm)
   2-Acyl-sn-glycero-3-phosphoethanolamine (n-C18:0) [periplasm] -> 2-Acyl-sn-glycero-3-phosphoethanolamine (n-C18:0) [cytosol]

9. 2-Acyl-sn-glycero-3-phosphoethanolamine (n-C18:1) transporter via facilitated diffusion (periplasm)
   2-Acyl-sn-glycero-3-phosphoethanolamine (n-C18:1) [periplasm] -> 2-Acyl-sn-glycero-3-phosphoethanolamine (n-C18:1) [cytosol]

10. 2-Acyl-sn-glycero-3-phosphoglycerol (n-C14:1) transporter via facilitated diffusion (periplasm)
   2-Acyl-sn-glycero-3-phosphoglycerol (n-C14:1) [periplasm] -> 2-Acyl-sn-glycero-3-phosphoglycerol (n-C14:1) [cytosol]

11. 4 hydroxyphenylacetate transport in via proton symport periplasm
   H+ [periplasm] + 4-Hydroxyphenylacetate [periplasm] -> H+ [cytosol] + 4-Hydroxyphenylacetate [cytosol]
   Genes: WP_017868648.1

12. 5-Dehydro-D-gluconate transport via proton symport, reversible (periplasm)
   5-Dehydro-D-gluconate [periplasm] + H+ [periplasm] <-> 5-Dehydro-D-gluconate [cytosol] + H+ [cytosol]
   Genes: WP_017867644.1

13. Adenine transport via proton symport (reversible) (periplasm)
   Adenine [periplasm] + H+ [periplasm] <-> Adenine [cytosol] + H+ [cytosol]
   Genes: WP_017868380.1

14. Adenosine transport in via proton symport (periplasm)
   Adenosine [periplasm] + H+ [periplasm] <-> Adenosine [cytosol] + H+ [cytosol]

15. Aminoimidazole riboside facilitated transport periplasm
   Aminoimidazole-riboside [periplasm] <-> Aminoimidazole-riboside [cytosol]

16. L-alanine transport in via proton symport (periplasm)
   L-Alanine [periplasm] + H+ [periplasm] -> L-Alanine [cytosol] + H+ [cytosol]
   Genes: WP_017867015.1

17. L-arabinose transport via proton antiport (periplasm)
   L-Arabinose [cytosol] + H+ [periplasm] -> H+ [cytosol] + L-Arabinose [periplasm]
   Genes: WP_017868472.1

18. L-arginine transport via ABC system (periplasm), EC 3.6.3.21
   ATP [cytosol] + H2O [cytosol] + L-Arginine [periplasm] -> ADP [cytosol] + L-Arginine [cytosol] + H+ [cytosol] + Phosphate [cytosol]
   Genes: WP_017867431.1 and WP_017868603.1

19. Beta-alanine transport in via proton symport (periplasm)
   Beta-Alanine [periplasm] + H+ [periplasm] -> Beta-Alanine [cytosol] + H+ [cytosol]
   Genes: WP_017867015.1

20. Butanol transport via proton symport (periplasm)
   H+ [periplasm] + Butanol [periplasm] <-> H+ [cytosol] + Butanol [cytosol]

21. Benzyl alcohol transport in via proton symport (periplasm)
   H+ [periplasm] + Benzyl alcohol [periplasm] -> H+ [cytosol] + Benzyl alcohol [cytosol]

22. Cellobiose transport via PEPPyr PTS
   Phosphoenolpyruvate [cytosol] + Cellobiose [extracellular space] -> Pyruvate [cytosol] + 6pgg c [cytosol]
   Genes: (WP_010497037.1 and WP_017866812.1 and WP_017867502.1) or (WP_010497037.1 and WP_017866812.1 and WP_017867502.1 and WP_017868404.1 and WP_017868405.1)

23. L-carnitine outward transport (H+ antiport)
   L-Carnitine [periplasm] + H+ [periplasm] <-> L-Carnitine [cytosol] + H+ [cytosol]

24. Carnitine/butyrobetaine antiporter (periplasm)
   Gamma-butyrobetaine [cytosol] + L-Carnitine [periplasm] -> L-Carnitine [cytosol] + Gamma-butyrobetaine [periplasm]

25. Cytidine transport in via proton symport (periplasm)
   Cytidine [periplasm] + H+ [periplasm] <-> Cytidine [cytosol] + H+ [cytosol]

26. D-alanine transport in via proton symport (periplasm)
   D-Alanine [periplasm] + H+ [periplasm] -> D-Alanine [cytosol] + H+ [cytosol]
   Genes: WP_017867015.1

27. D-arabinose transport via proton antiport (periplasm)
   H+ [periplasm] + D Arabinose [cytosol] -> H+ [cytosol] + D Arabinose [periplasm]
   Genes: WP_017867455.1 or WP_017868472.1

28. D-serine transport in via proton symport (periplasm)
   H+ [periplasm] + D-Serine [periplasm] -> H+ [cytosol] + D-Serine [cytosol]
   Genes: WP_017867015.1

29. Iron (III) transport via ABC system (GTP) (periplasm)
   GTP [cytosol] + H2O [cytosol] + Fe3+ [periplasm] -> Fe3+ [cytosol] + GDP [cytosol] + H+ [cytosol] + Phosphate [cytosol]
   Genes: WP_017868118.1

30. Fructoselysine transport via proton symport (periplasm)
   Fructoselysine [periplasm] + H+ [periplasm] -> Fructoselysine [cytosol] + H+ [cytosol]

31. Sn-glycerol-3-phosphoglycerol transport via ABC system (periplasm)
   ATP [cytosol] + H2O [cytosol] + Glycerophosphoglycerol [periplasm] -> ADP [cytosol] + Glycerophosphoglycerol [cytosol] + H+ [cytosol] + Phosphate [cytosol]

32. D-gluconate transport via proton symport, reversible (periplasm)
   D-Gluconate [periplasm] + H+ [periplasm] <-> D-Gluconate [cytosol] + H+ [cytosol]
   Genes: WP_017867644.1

33. D-glucuronate transport via proton symport, reversible (periplasm)
   D-Glucuronate [periplasm] + H+ [periplasm] <-> D-Glucuronate [cytosol] + H+ [cytosol]
   Genes: WP_017868383.1

34. Glycerol-3-phosphate : phosphate antiporter (periplasm)
   Phosphate [cytosol] + Glycerol 3-phosphate [periplasm] -> Glycerol 3-phosphate [cytosol] + Phosphate [periplasm]

35. Glycine transport in via proton symport (periplasm)
   Glycine [periplasm] + H+ [periplasm] -> Glycine [cytosol] + H+ [cytosol]
   Genes: WP_017867015.1

36. Guanine transport in via proton symport (periplasm)
   Guanine [periplasm] + H+ [periplasm] -> Guanine [cytosol] + H+ [cytosol]
   Genes: WP_017867585.1

37. H2O transport via diffusion (periplasm)
   H2O [periplasm] <-> H2O [cytosol]
   Genes: none (spontaneous)

38. L-histidine transport via ABC system (periplasm), EC 3.6.3.21
   ATP [cytosol] + H2O [cytosol] + L-Histidine [periplasm] -> ADP [cytosol] + H+ [cytosol] + L-Histidine [cytosol] + Phosphate [cytosol]
   Genes: WP_017867431.1 and WP_017868603.1

39. L-histidine reversible transport via proton symport (periplasm)
   H+ [periplasm] + L-Histidine [periplasm] <-> H+ [cytosol] + L-Histidine [cytosol]

40. Hypoxanthine transport in via proton symport (periplasm)
   H+ [periplasm] + Hypoxanthine [periplasm] -> H+ [cytosol] + Hypoxanthine [cytosol]
   Genes: WP_017867585.1

41. Hypoxanthine transport (periplasm)
   Hypoxanthine [periplasm] <-> Hypoxanthine [cytosol]

42. L-idonate transport via proton symport, reversible (periplasm), EC 3.6.3
   H+ [periplasm] + L-Idonate [periplasm] <-> H+ [cytosol] + L-Idonate [cytosol]
   Genes: WP_017867644.1

43. L-lysine transport via ABC system (periplasm), EC 3.6.3.21
   ATP [cytosol] + H2O [cytosol] + L-Lysine [periplasm] -> ADP [cytosol] + H+ [cytosol] + L-Lysine [cytosol] + Phosphate [cytosol]
   Genes: WP_017867431.1 and WP_017868603.1

44. L-lysine transport in via proton symport (periplasm)
   H+ [periplasm] + L-Lysine [periplasm] -> H+ [cytosol] + L-Lysine [cytosol]
   Genes: WP_017866836.1

45. S-methylmethionine permease (periplasm)
   H+ [periplasm] + S-Methyl-L-methionine [periplasm] -> H+ [cytosol] + S-Methyl-L-methionine [cytosol]
   Genes: WP_017867195.1

46. Phosphatidate transport via ABC system (n-C14:1, periplasm)
   ATP [cytosol] + H2O [cytosol] + 1,2-ditetradec-7-enoyl-sn-glycerol 3-phosphate [cytosol] -> ADP [cytosol] + H+ [cytosol] + Phosphate [cytosol] + 1,2-ditetradec-7-enoyl-sn-glycerol 3-phosphate [periplasm]
   Genes: WP_017867761.1 or WP_017867788.1

47. Phosphatidate transport via ABC system (n-C16:0, periplasm)
   ATP [cytosol] + H2O [cytosol] + 1,2-dihexadecanoyl-sn-glycerol 3-phosphate [cytosol] -> ADP [cytosol] + H+ [cytosol] + Phosphate [cytosol] + 1,2-dihexadecanoyl-sn-glycerol 3-phosphate [periplasm]
   Genes: WP_017867761.1 or WP_017867788.1

48. Phosphatidate transport via ABC system (n-C16:1, periplasm)
   ATP [cytosol] + H2O [cytosol] + 1,2-dihexadec-9-enoyl-sn-glycerol 3-phosphate [cytosol] -> ADP [cytosol] + H+ [cytosol] + Phosphate [cytosol] + 1,2-dihexadec-9-enoyl-sn-glycerol 3-phosphate [periplasm]
   Genes: WP_017867761.1 or WP_017867788.1

49. Phosphatidate transport via ABC system (n-C18:0, periplasm)
   ATP [cytosol] + H2O [cytosol] + 1,2-dioctadecanoyl-sn-glycerol 3-phosphate [cytosol] -> ADP [cytosol] + H+ [cytosol] + Phosphate [cytosol] + 1,2-dioctadecanoyl-sn-glycerol 3-phosphate [periplasm]
   Genes: WP_017867761.1 or WP_017867788.1

50. Phosphatidate transport via ABC system (n-C18:1, periplasm)
   ATP [cytosol] + H2O [cytosol] + 1,2-dioctadec-11-enoyl-sn-glycerol 3-phosphate [cytosol] -> ADP [cytosol] + H+ [cytosol] + Phosphate [cytosol] + 1,2-dioctadec-11-enoyl-sn-glycerol 3-phosphate [periplasm]
   Genes: WP_017867761.1 or WP_017867788.1

51. Phosphatidylethanolamine transport via ABC system (n-C12:0, periplasm)
   ATP [cytosol] + H2O [cytosol] + Phosphatidylethanolamine (didodecanoyl, n-C12:0) [cytosol] -> ADP [cytosol] + H+ [cytosol] + Phosphate [cytosol] + Phosphatidylethanolamine (didodecanoyl, n-C12:0) [periplasm]
   Genes: WP_017867761.1 or WP_017867788.1

52. Phosphatidylethanolamine transport via ABC system (n-C14:0, periplasm)
   ATP [cytosol] + H2O [cytosol] + Phosphatidylethanolamine (ditetradecanoyl, n-C14:0) [cytosol] -> ADP [cytosol] + H+ [cytosol] + Phosphate [cytosol] + Phosphatidylethanolamine (ditetradecanoyl, n-C14:0) [periplasm]
   Genes: WP_017867761.1 or WP_017867788.1

53. Phosphatidylethanolamine transport via ABC system (n-C14:1, periplasm)
   ATP [cytosol] + H2O [cytosol] + Phosphatidylethanolamine (ditetradec-7-enoyl, n-C14:1) [cytosol] -> ADP [cytosol] + H+ [cytosol] + Phosphate [cytosol] + Phosphatidylethanolamine (ditetradec-7-enoyl, n-C14:1) [periplasm]
   Genes: WP_017867761.1 or WP_017867788.1

54. Phosphatidylethanolamine transport via ABC system (n-C16:0, periplasm)
   ATP [cytosol] + H2O [cytosol] + Phosphatidylethanolamine (dihexadecanoyl, n-C16:0) [cytosol] -> ADP [cytosol] + H+ [cytosol] + Phosphate [cytosol] + Phosphatidylethanolamine (dihexadecanoyl, n-C16:0) [periplasm]
   Genes: WP_017867761.1 or WP_017867788.1

55. Phosphatidylethanolamine transport via ABC system (n-C18:0, periplasm)
   ATP [cytosol] + H2O [cytosol] + Phosphatidylethanolamine (dioctadecanoyl, n-C18:0) [cytosol] -> ADP [cytosol] + H+ [cytosol] + Phosphate [cytosol] + Phosphatidylethanolamine (dioctadecanoyl, n-C18:0) [periplasm]
   Genes: WP_017867761.1 or WP_017867788.1

56. Phosphatidylethanolamine transport via ABC system (n-C18:1, periplasm)
   ATP [cytosol] + H2O [cytosol] + Phosphatidylethanolamine (dioctadec-11-enoyl, n-C18:1) [cytosol] -> ADP [cytosol] + H+ [cytosol] + Phosphate [cytosol] + Phosphatidylethanolamine (dioctadec-11-enoyl, n-C18:1) [periplasm]
   Genes: WP_017867761.1 or WP_017867788.1

57. Phosphatidylglycerol transport via ABC system (n-C14:1, periplasm)
   ATP [cytosol] + H2O [cytosol] + Phosphatidylglycerol (ditetradec-7-enoyl, n-C14:1) [cytosol] -> ADP [cytosol] + H+ [cytosol] + Phosphate [cytosol] + Phosphatidylglycerol (ditetradec-7-enoyl, n-C14:1) [periplasm]
   Genes: WP_017867761.1 or WP_017867788.1

58. Phosphatidylglycerol transport via ABC system (n-C16:0, periplasm)
   ATP [cytosol] + H2O [cytosol] + Phosphatidylglycerol (dihexadecanoyl, n-C16:0) [cytosol] -> ADP [cytosol] + H+ [cytosol] + Phosphate [cytosol] + Phosphatidylglycerol (dihexadecanoyl, n-C16:0) [periplasm]
   Genes: WP_017867761.1 or WP_017867788.1

59. Phosphatidylglycerol transport via ABC system (n-C18:0, periplasm)
   ATP [cytosol] + H2O [cytosol] + Phosphatidylglycerol (dioctadecanoyl, n-C18:0) [cytosol] -> ADP [cytosol] + H+ [cytosol] + Phosphate [cytosol] + Phosphatidylglycerol (dioctadecanoyl, n-C18:0) [periplasm]
   Genes: WP_017867761.1 or WP_017867788.1

60. Quinate transport (periplasm)
   Quinate [periplasm] <-> Quinate [cytosol]

61. Uridine transport in via proton symport (periplasm)
   H+ [periplasm] + Uridine [periplasm] <-> H+ [cytosol] + Uridine [cytosol]

62. Glutathione export via ABC system (cytoplasm to periplasm)
   ATP [cytosol] + Reduced glutathione [cytosol] + H2O [cytosol] -> ADP [cytosol] + H+ [cytosol] + Phosphate [cytosol] + Reduced glutathione [periplasm]
   Genes: WP_017867762.1

63. Reduced glutathione via ABC system (periplasm)
   ATP [cytosol] + H2O [cytosol] + Reduced glutathione [periplasm] -> ADP [cytosol] + Reduced glutathione [cytosol] + H+ [cytosol] + Phosphate [cytosol]

64. Lactose transport via proton aniport (periplasm)
   Lactose [cytosol] + H+ [periplasm] -> H+ [cytosol] + Lactose [periplasm]
   Genes: WP_017868472.1

65. Lactose transport via proton symport (periplasm)
   H+ [periplasm] + Lactose [periplasm] <-> H+ [cytosol] + Lactose [cytosol]

66. Melibiose transport in via symport (periplasm)
   H+ [periplasm] + Melibiose [periplasm] -> H+ [cytosol] + Melibiose [cytosol]

67. Melibiose transport in via antiport (periplasm)
   Melibiose [cytosol] + H+ [periplasm] -> H+ [cytosol] + Melibiose [periplasm]
   Genes: WP_017868472.1

Subsystem: Transport, Inner Membrane